Thiamine metabolism in Haemophilus influenzae 2019
Subsystem of 1232659.5 (emmamglass/PATHGENN), a genome-scale metabolic model of Haemophilus influenzae 2019. It holds 10 reactions and 10 genes.
The model file names no subsystems; reactions are grouped by the subsystem or pathway that their identifiers have in BiGG, VMH, KEGG or MetaCyc, so a group may be only a fragment of its pathway.
Identifiers like hiz:R2866_0158 are KEGG genes, often of other species, which seem to stand in for this genome's matching genes.

1. Hydroxyethylthiazole Kinase (rxn31983_c), EC 2.7.1.50
   4-Methyl-5--2-hydroxyethyl-thiazole + ATP <=> 4-Methyl-5--2-phosphoethyl-thiazole + ADP + H+  (cytosol)
   Genes: hiz:R2866_0158

2. Tmp-Ppase (rxn29006_c), EC 2.5.1.3
   4-Amino-2-methyl-5-diphosphomethylpyrimidine + H+ + 4-Methyl-5--2-phosphoethyl-thiazole <=> PPi + Thiamine phosphate  (cytosol)
   Genes: hia:H733_0312

3. Rxnqt-4191.D (rxn33098_c), EC 3.1.3.-, 3.1.3.100, 3.1.3.2
   Thiamine phosphate + H2O => Thiamin + Phosphate + H+  (cytosol)
   Genes: llm:llmg_1854 or hif:HIBPF_04720 or psuu:Psuf_007680

4. ATP:thiamin-phosphate phosphotransferase (rxn38718_c), EC 2.7.4.16
   ATP + Thiamine phosphate => ADP + TPP  (cytosol)
   Genes: hik:HifGL_001078

5. Thiamin Diphosphate Phosphohydrolase (rxn31790_c), EC 3.6.1.15
   H2O + TPP <=> Phosphate + H+ + Thiamine phosphate  (cytosol)
   Genes: hif:HIBPF_04720 or psuu:Psuf_007680

6. ATP:thiamine phosphotransferase (rxn01538_c), EC 2.7.1.89
   ADP + Thiamine phosphate => ATP + Thiamin  (cytosol)
   Genes: mthd:A3224_15630

7. Thiamin Hydrolase (rxn32104_c), EC 3.5.99.2
   Toxopyrimidine + 4-Methyl-5--2-hydroxyethyl-thiazole => H2O + Thiamin  (cytosol)
   Genes: hia:H733_0251

8. Hydroxymethylpyrimidine Kinase (Phosphorylating) (rxn28046_c), EC 2.7.1.49
   ATP + Toxopyrimidine <=> ADP + H+ + 4-Amino-5-phosphomethyl-2-methylpyrimidine  (cytosol)
   Genes: hif:HIBPF_19190

9. Hydroxymethylpyrimidine Phosphokinase (rxn28109_c), EC 2.7.4.7
   4-Amino-5-phosphomethyl-2-methylpyrimidine + ATP <=> ADP + 4-Amino-2-methyl-5-diphosphomethylpyrimidine  (cytosol)
   Genes: hif:HIBPF_19190

10. 1-Deoxy-D-Xylulose-5-Phosphate Synthase (rxn27845_c), EC 2.2.1.7
   Pyruvate + H+ + Glyceraldehyde3-phosphate => CO2 + 1-deoxy-D-xylulose5-phosphate  (cytosol)
   Genes: hip:CGSHiEE_04795